Reactions with no subsystem in Haemophilus influenzae PittGG
Subsystem of 374931.10 (emmamglass/PATHGENN), a genome-scale metabolic model of Haemophilus influenzae PittGG. It holds 80 reactions and 74 genes.
The model names genes by KEGG entries, such as this:HZT40_01845. These are probably homologs, not this organism's own genes.

reaction | equation | compartment | EC | gene rule | PMID
Udp-N-Acetyl-D-Galactosamine:D-Glucuronyl-N-Acetyl-1,3-Beta-D-Galactosaminylproteoglycan Beta-1,4-N-Acetylgalactosaminyltransferase | D-Glucuronyl-N-acetyl-1,3-beta-D-galactosaminylproteoglycan + UDP-N-acetyl-D-galactosamine ⇌ N-Acetyl-beta-D-galactosaminyl-1,4-beta-D-glucuronyl-N-acetyl-1,3- beta-D-galactosaminylproteoglycan + UDP | cytosol | 2.4.1.175 | this:HZT40_01845 or fbl:Fbal_0446 | -
Alpha-D-Glucuronate:N-Acetyl-Beta-D-Galactosaminyl-(1->4)-Beta-D-Glucuronosyl-Proteoglycan 3-Beta-Glucuronosyltransferase | N-Acetyl-beta-D-galactosaminyl-(1->4)-beta-D- glucuronosylproteoglycan + UDPglucuronate ⇌ beta-D-Glucuronosyl-(1->3)-N-acetyl-beta-D-galactosaminyl-(1->4)- beta-D-glucuronosylproteoglycan + UDP | cytosol | 2.4.1.226 | this:HZT40_01845 or fbl:Fbal_0446 | -
O3-Acetyl-L-serine acetate-lyase (adding hydrogen sulfide) | H2S2O3 + O-Acetyl-L-serine + trdrd ⇌ Acetate + Sulfite + trdox + H+ + L-Cysteine | cytosol | 2.5.1.47, 2.5.1.49 | hiq:CGSHiGG_09165 or pfla:Pflav_073950 or thap:FNC98_15825 | -
Citrate Oxaloacetate-Lyase (Forming Acetate From The Pro-S Carboxymethyl Group Of Citrate) | Citrate ⇌ Oxaloacetate + Acetate | cytosol | 4.1.3.6 | hiq:CGSHiGG_02600 or hin:HI0022 or hiq:CGSHiGG_02605 | -
Acetate:citrate-(pro-3S)-lyase(thiol-form) ligase (AMP-forming) | Citrate (pro-3S)-lyase (thiol form) + ATP + Acetate ⇌ Citrate (pro-3S)-lyase (acetyl form) + PPi + AMP + H+ | cytosol | 6.2.1.22 | hiq:CGSHiGG_02610 | -
Hydrogen Sulfide Nadp Oxidoreductase | 3 H2O + NADP + H2S ⇌ NADPH + 5 H+ + Sulfite | cytosol | - | arx:ARZXY2_1496 | -
O-Succinylhomoserine (Thiol)-Lyase | L-Cysteine + O-Succinyl-L-homoserine → Cystathionine + Succinate + H+ | cytosol | 2.5.1.48 | hih:NF38_05060 or hia:H733_0649 | -
Protein biosynthesis | 0.5 L-Alanine + 0.25 L-Arginine + 0.5 L-Asparagine + 0.5 L-Aspartate + 0.05 L-Cysteine + 0.25 L-Glutamine + 0.5 L-Glutamate + 0.5 Glycine + 0.05 L-Histidine + 0.5 L-Isoleucine + 0.5 L-Leucine + 0.5 L-Lysine + 0.25 L-Methionine + 0.5 L-Phenylalanine + 0.25 L-Proline + 0.5 L-Serine + 0.5 L-Threonine + 0.05 L-Tryptophan + 0.25 L-Tyrosine + 0.5 L-Valine + H2O + 20 ATP → Protein biosynthesis + 20 ADP + 20 Phosphate | cytosol | - | - | -
Biomass Reaction | 0.4 Protein biosynthesis + 0.15 RNA transcription + 0.05 DNA replication + 0.05 Lipid + 0.2 Cofactor Pool + 20 H2O + 20 ATP → Biomass + 20 ADP + 20 Phosphate | cytosol | - | - | -
thiazole phosphate synthesis | ATP + L-Tyrosine + L-Cysteine + 1-deoxy-D-xylulose5-phosphate → 4-Hydroxy-benzylalcohol + H2O + CO2 + PPi + AMP + L-Alanine + 2 H+ + 4-Methyl-5--2-phosphoethyl-thiazole | cytosol | - | - | -
N-Acetylmuramoyl-Ala amidohydrolase | N-Acetylmuramoyl-Ala + H2O ⇌ N-Acetyl-D-muramoate + L-Alanine | cytosol | 3.5.1.28 | rli:RLO149_c011420 or cth:Cthe_0605 or hiq:CGSHiGG_02845 | -
4-hydroxy-benzyl-alcohol dehydrogenase | NAD + 4-Hydroxy-benzylalcohol → p-Hydroxybenzaldehyde + NADH + H+ | cytosol | - | - | -
glutathione-disulfide reductase | NADH + H+ + Oxidized glutathione ⇌ NAD + 2 GSH | cytosol | 1.8.1.7 | hiq:CGSHiGG_03410 | -
ATP:adenylylsulfate 3'-phosphotransferase | Adenylylselenate + ATP ⇌ 3'-Phosphoadenylylselenate + ADP + H+ | cytosol | 2.7.1.25 | cck:Ccar_10415 or cad:Curi_c25190 or ksc:CD178_02331 or rpe:RPE_1761 or pla:Plav_3064 or nio:NITINOP_1277 | -
Dihydrolipoamide Dehydrogenase | Dihydrolipoamide + NAD ⇌ Lipoamide + NADH + H+ | cytosol | 1.8.1.4 | hiq:CGSHiGG_01850 or spho:C3E99_02635 | -
PYRUVATEDECARB-RXN | Pyruvate + H+ + Lipoamide → S-Acetyldihydrolipoamide + CO2 | cytosol | 1.2.4.1 | hiq:CGSHiGG_01840 | -
3-Methyl-2-Oxobutanoate:Lipoamide Oxidoreductase(Decarboxylating And Acceptor-2-Methylpropanoylating) | H+ + 3-Methyl-2-oxobutanoate + Lipoamide → S-(2-Methylpropionyl)-dihydrolipoamide + CO2 | cytosol | 1.2.4.4 | phm:PSMK_10410 | -
2-oxoisovalerate dehydrogenase, putative / 3-methyl-2-oxobutanoate dehydrogenase, putative / branched-chain alpha-keto acid dehydrogenase E1 alpha subunit, putative | 2-Oxo-3-methylvalerate + H+ + Lipoamide ⇌ S-(2-Methylbutanoyl)-dihydrolipoamide + CO2 | cytosol | 1.2.4.4 | phm:PSMK_10410 | -
Histidinol dehydrogenase | H2O + 2 NAD + L-Histidinol ⇌ 2 NADH + 3 H+ + L-Histidine | cytosol | 1.1.1.23 | hiq:CGSHiGG_05590 | -
3'(2'),5'-BISPHOSPHATE-NUCLEOTIDASE-RXN | H2O + Adenosine 3-5-bisphosphate → Phosphate + AMP | cytosol | 3.1.3.7 | hiq:CGSHiGG_06070 or dal:Dalk_2742 or hiq:CGSHiGG_00765 | -
R05617_c | 14 Farnesylfarnesylgeraniol + 37 1-4-Dihydroxy-2-naphthoate ⇌ 47 2dmmq7 + 27 CO2 + 14 PPi + 135 H+ | cytosol | - | hiq:CGSHiGG_05805 | -
tRNA-guanine:queuine tRNA-ribosyltransferase | Base Q + tRNA guanine ⇌ tRNA queuine + Guanine | cytosol | 2.4.2.29 | psf:PSE_3210 or hiq:CGSHiGG_03850 | -
(S)-2-Acetolactate pyruvate-lyase (carboxylating) | 2-Hydroxyethyl-ThPP + Pyruvate ⇌ (2S)-2-hydroxy-2-methyl-3-oxobutanoate + TPP | cytosol | 2.2.1.6 | hin:HI1585 or hit:NTHI0894 or hiq:CGSHiGG_10210 or hit:NTHI1468 | -
(S)-2-Aceto-2-hydroxybutanoate pyruvate-lyase (carboxylating) | 2-Oxobutyrate + 2-Hydroxyethyl-ThPP ⇌ 2-Aceto-2-hydroxybutanoate + TPP | cytosol | 2.2.1.6 | hin:HI1585 or hit:NTHI0894 or hiq:CGSHiGG_10210 or hit:NTHI1468 | -
2-Acetolactate pyruvate-lyase (carboxylating) | Pyruvate + 2-Hydroxyethyl-ThPP ⇌ TPP + ALCTT | cytosol | 2.2.1.6 | hin:HI1585 or hit:NTHI0894 or hiq:CGSHiGG_10210 or hit:NTHI1468 | -
tRNA containing 5-carboxymethylaminomethyl-2-thiouridine:oxygenoxidoreductase | tRNA containing cnm5s2U + H2O + O2 ⇌ Glyoxalate + tRNA containing 5-aminomethyl-2-thiouridine + H2O2 | cytosol | 1.5.3.- | hiq:CGSHiGG_00285 | -
S-adenosyl-L-methionine:tRNA 5-methylaminomethyl-2-thiouridinemethyltransferase | tRNA containing 5-aminomethyl-2-thiouridine + S-Adenosyl-L-methionine ⇌ tRNA containing 5-methylaminomethyl-2-thiouridylate + S-Adenosyl-homocysteine + H+ | cytosol | 2.1.1.61 | hiq:CGSHiGG_00285 | -
precorrin-6Y C5,15-methyltransferase (decarboxylating) | Cobalt-precorrin 6B + 2 S-Adenosyl-L-methionine ⇌ Cobalt-precorrin 8 + CO2 + 2 S-Adenosyl-homocysteine + H+ | cytosol | 2.1.1.132 | mae:Maeo_0981 | -
Pled | 2 GTP ⇌ cdiGMP + 2 PPi + 2 H+ | cytosol | 2.7.7.65 | mls:MSLAZ_1145 or swo:Swol_0600 or ank:AnaeK_3557 | -
Glucose 6-Phosphate Dehydrogenase (G6P-A) | 6-O-phosphonato-alpha-D-glucopyranose + NADP ⇌ NADPH + H+ + 6-phospho-D-glucono-1-5-lactone | cytosol | 1.1.1.49 | hiq:CGSHiGG_06065 | -
UDP-alpha-D-glucose:glycogenin alpha-D-glucosyltransferase | Glycogenin + UDP-glucose ⇌ alpha-D-Glucosylglycogenin + UDP | cytosol | 2.4.1.186 | lxl:KDY119_03249 | -
Purine-Nucleoside:Phosphate Ribosyltransferase | Purine + Ribose 1-phosphate → Nebularine + Phosphate | cytosol | 2.4.2.1 | hiq:CGSHiGG_05840 | -
[enzyme]-S-sulfanylcysteine:tRNA-uridine sulfurtransferase(ATP-hydrolysing) | tRNA uridine + C15812 + ATP ⇌ tRNA containing s2U + C15811 + PPi + AMP | cytosol | 2.8.1.4 | hiu:HIB_02250 or fph:Fphi_1863 or rrd:RradSPS_1358 | -
Cyanoglycoside glucohydrolase | Cyanoglycoside + H2O ⇌ Cyanohydrin + D-Glucose | cytosol | 3.2.1.21 | now:GBF35_11770 or noa:BKM31_32915 | -
NADH:(quinone-acceptor) oxidoreductase | Vitamin K + NADH + H+ ⇌ Reduced Vitamin K + NAD | cytosol | 1.6.5.2 | meto:CIT02_09205 or hiq:CGSHiGG_00235 or hpr:PARA_05840 or dgi:Desgi_2643 | -
Monocarboxylic acid amide amidohydrolase | Monocarboxylic acid amide + H2O ⇌ Carboxylic acid + NH3 | cytosol | 3.5.1.4 | lagg:B0E33_10030 | -
CTP:tRNA cytidylyltransferase | tRNA with a 3' cytidine + CTP ⇌ tRNA with a 3' CC + PPi + H+ | cytosol | 2.7.7.72 | bbat:Bdt_1797 or hiq:CGSHiGG_10090 | -
ATP:tRNA adenylyltransferase | tRNA with a 3' CC + ATP ⇌ tRNA with a 3' CCA end + PPi + H+ | cytosol | 2.7.7.72 | bbat:Bdt_1797 or hiq:CGSHiGG_10090 | -
ATP:N-acetyl-D-glucosamine 1-phosphotransferase | ATP + N-Acetyl-beta-D-glucosamine ⇌ 2-acetamido-2-deoxy-1-O-phosphonato-alpha-D-glucopyranose + ADP + H+ | cytosol | 2.7.1.162 | pit:PIN17_A1299 or bmel:DK63_1465 | -
UDP-glucose:ditrans,octacis-undecaprenyl-phosphate glucose phosphotransferase | (2Z,6Z,10Z,14Z,18Z,22Z,26Z,30Z,34E,38E)-3,7,11,15,19,23,27,31,35,39,43-undecamethyltetratetraconta-2,6,10,14,18,22,26,30,34,38,42-undecaen-1-yl phosphate + UDP-glucose ⇌ alpha-D-Glucopyranosyl-diphospho-ditrans,octacis-undecaprenol + UMP | cytosol | 2.7.8.31 | bxy:BXY_01710 | -
4-(phosphonooxy)threonine:NAD oxidoreductase | NAD + 4-(Phosphonooxy)-threonine → NADH + CO2 + 3-Amino-2-oxopropyl phosphate | cytosol | 1.1.1.262 | rhj:HZY79_12550 | -
1.3.1.10-RXN | Acyl-[acyl-carrier protein] + NADP ⇌ trans-2,3-Dehydroacyl-[acyl-carrier protein] + NADPH + H+ | cytosol | 1.3.1.10, 1.3.1.104, 1.3.1.39 | hiq:CGSHiGG_02410 or hin:HI1734 | -
dTDPglucose 4-epimerase | dTDPglucose ⇌ dTDP-galactose | cytosol | 5.1.3.2 | chy:CHY_0545 or hit:NTHI0471 | -
Protein N6 Octanoyl Lysine Sulfur Sulfurtransferase | 2 S + S-Adenosyl-L-methionine + Protein N6-(octanoyl)lysine ⇌ Protein N6-(lipoyl)lysine + L-Methionine + H+ + 5'-Deoxyadenosine | cytosol | - | hiq:CGSHiGG_02615 | -
Methanol Hydrogen Peroxide Oxidoreductase | H2O2 + Methanol → Formaldehyde + 2 H2O | cytosol | 1.11.1.21, 1.11.1.6, 1.11.1.7 | hiq:CGSHiGG_08205 | -
Atp:L-Selenomethione S-Adenosyltransferase | H2O + ATP + Selenomethionine ⇌ Se-Adenosylselenomethionine + Phosphate + PPi + H+ | cytosol | 2.5.1.6 | hiq:CGSHiGG_09560 | -
Glycerol-3-Phosphate: Acyl-Coa Acyltransferase (16:0) | H+ + Glycerol-3-phosphate + Palmitoyl-CoA → 1-hexadecanoyl-sn-glycerol 3-phosphate + CoA | cytosol | 2.3.1.15 | - | -
palmitoyl-1-acylglycerol-3-phosphate O-acyltransferase | Palmitoyl-CoA + 1-hexadecanoyl-sn-glycerol 3-phosphate → CoA + 1,2-dihexadecanoyl-sn-glycerol 3-phosphate | cytosol | 2.3.1.51 | - | -
Phosphatidate phosphatase (n-C16:0) | 1,2-dihexadecanoyl-sn-glycerol 3-phosphate + H2O → 1,2-Diacyl-sn-glycerol dihexadecanoyl + Phosphate + H+ | cytosol | 3.1.3.4 | - | -
palmitoyl-UDP-glucosyltransferase (monoglucosyl) | UDP-glucose + 1,2-Diacyl-sn-glycerol dihexadecanoyl → UDP + Monoglucosyl-1,2 dipalmitoylglycerol | cytosol | - | - | -
Lipid composition | 0.005 Phosphatidylglycerol dioctadecanoyl + 0.005 Diglucosyl-1,2 dipalmitoylglycerol + 0.005 Monoglucosyl-1,2 dipalmitoylglycerol + 0.005 Phosphatidylglycerophosphate ditetradecanoyl + 0.005 Phosphatidylglycerophosphate dihexadecanoyl + 0.005 Diglucosyl-1,2 dimyristoylglycerol + 0.005 Monoglucosyl-1,2 dimyristoylglycerol → Lipid | cytosol | - | - | -
palmitoyl-UDP-glucosyltransferase (diglucosyl) | UDP-glucose + Monoglucosyl-1,2 dipalmitoylglycerol → UDP + Diglucosyl-1,2 dipalmitoylglycerol | cytosol | - | - | -
CDP-diacylglycerol synthetase (n-C16:0) | CTP + 1,2-dihexadecanoyl-sn-glycerol 3-phosphate → PPi + H+ + CDP-1,2-dihexadecanoylglycerol | cytosol | 2.7.7.41 | - | -
Phosphatidylglycerol synthase (n-C16:0) | CDP-1,2-dihexadecanoylglycerol + Glycerol-3-phosphate → Phosphatidylglycerophosphate dihexadecanoyl + CMP | cytosol | 2.7.8.5 | - | -
DNA replication | dATP + 0.5 dCTP + TTP + 0.5 dGTP + 4 ATP + H2O → DNA replication + 4 ADP + 4 Phosphate + PPi | cytosol | - | - | -
RNA transcription | 0.5 CTP + 0.5 UTP + 2 ATP + 0.5 GTP + H2O → RNA transcription + 2 ADP + 2 Phosphate + PPi | cytosol | - | - | -
4-amino-2-methyl-5-phosphomethylpyrimidine synthetase | H2O + AIR → 2 Formate + 4 H+ + 4-Amino-5-phosphomethyl-2-methylpyrimidine | cytosol | - | - | -
Cofactor Pool | 0.005 Na+ + 0.005 K+ + 0.005 BIOT + 0.005 PAN + 0.005 Pyridoxol + 0.005 Folate + 0.005 Nicotinamide + 0.005 ABEE + 0.005 Riboflavin + 0.005 Thiamin + 0.005 Co2+ + 0.005 Mn2+ + 0.005 Mg + 0.005 Ca2+ + 0.005 Fe2+ + 0.005 Cl- + 0.005 Acetyl-CoA + 0.0005 CoA + 0.0005 FAD + 0.005 NAD + 0.005 NADH + 0.005 NADP + 0.005 NADPH + 0.005 ATP + 0.005 ADP + 0.5 Phosphate + 0.005 PPi + 0.005 GTP + 0.005 GDP → Cofactor Pool | cytosol | - | - | -
P-Diphenol Oxidase | O2 + 4 Quinol → 2 H2O + 4 (4-hydroxyphenyl)oxidanyl | cytosol | 1.10.3.2 | - | -
Hydrogen selenide:NADP+ oxidoreductase | 3 H2O + 3 NADPH + Selenide → 3 NADP + 10 H+ + Selenite | cytosol | 1.8.1.2 | - | -
phosphoribosylaminoimidazole carboxylase (ATP-dependent) | H2O + ATP + CO2 + AIR → ADP + Phosphate + 2 H+ + 5'-Phosphoribosyl-4-carboxy-5-aminoimidazole | cytosol | - | - | -
glycerol-3-phosphate acyltransferase (C14:0) | Glycerol-3-phosphate + Myristoyl-ACP → ACP + 1-tetradecanoyl-sn-glycerol 3-phosphate | cytosol | 2.3.1.15 | - | -
1-tetradecanoyl-sn-glycerol 3-phosphate O-acyltransferase (n-C14:0) | 1-tetradecanoyl-sn-glycerol 3-phosphate + H+ + Myristoyl-ACP → 1,2-ditetradecanoyl-sn-glycerol 3-phosphate + ACP | cytosol | 2.3.1.51 | - | -
CDP-diacylglycerol synthetase (n-C14:0) | CTP + 1,2-ditetradecanoyl-sn-glycerol 3-phosphate → PPi + H+ + CDP-1,2-ditetradecanoylglycerol | cytosol | 2.7.7.41 | - | -
Phosphatidylglycerol synthase (n-C14:0) | CDP-1,2-ditetradecanoylglycerol + Glycerol-3-phosphate → Phosphatidylglycerophosphate ditetradecanoyl + CMP | cytosol | 2.7.8.5 | - | -
Phosphatidate phosphatase (n-C14:0) | H2O + 1,2-ditetradecanoyl-sn-glycerol 3-phosphate → Phosphate + H+ + 1,2-Diacyl-sn-glycerol ditetradecanoyl | cytosol | 3.1.3.4 | - | -
myristoyl-UDP-glucosyltransferase (monoglucosyl) | 1,2-Diacyl-sn-glycerol ditetradecanoyl + UDP-glucose → UDP + Monoglucosyl-1,2 dimyristoylglycerol | cytosol | - | - | -
myristoyl-UDP-glucosyltransferase (diglucosyl) | Monoglucosyl-1,2 dimyristoylglycerol + UDP-glucose → Diglucosyl-1,2 dimyristoylglycerol + UDP | cytosol | - | - | -
FA_Synth | H2O + 7 ATP + 14 NADPH + 8 Acetyl-CoA + 6 H+ → 14 NADP + 7 ADP + 7 Phosphate + 8 CoA + Palmitate | cytosol | - | - | -
Fatty Acid Biosynthesis (N-C18:0) | 16 NADPH + 15 H+ + Acetoacetyl-ACP + 7 Malonyl-acyl-carrierprotein- → 8 H2O + 16 NADP + 7 CO2 + 7 ACP + Octadecanoyl-ACP | cytosol | - | - | -
glycerol-3-phosphate acyltransferase (C18:0) | Octadecanoyl-ACP + H+ + Glycerol-3-phosphate → 1-octadecanoyl-sn-glycerol 3-phosphate + ACP | cytosol | 2.3.1.15 | - | -
1-octadecanoyl-sn-glycerol 3-phosphate O-acyltransferase (n-C18:0) | 1-octadecanoyl-sn-glycerol 3-phosphate + 2 H+ + Octadecanoyl-ACP → 1,2-dioctadecanoyl-sn-glycerol 3-phosphate + ACP | cytosol | 2.3.1.51 | - | -
CDP-diacylglycerol synthetase (n-C18:0) | 1,2-dioctadecanoyl-sn-glycerol 3-phosphate + CTP → PPi + H+ + CDP-1,2-dioctadecanoylglycerol | cytosol | 2.7.7.41 | - | -
Phosphatidylglycerol synthase (n-C18:0) | CDP-1,2-dioctadecanoylglycerol + Glycerol-3-phosphate → Phosphatidylglycerophosphate dioctadecanoyl + CMP | cytosol | 2.7.8.5 | - | -
phosphatidylglycerol phosphate phosphatase (n-C18:0) | H2O + Phosphatidylglycerophosphate dioctadecanoyl → Phosphate + H+ + Phosphatidylglycerol dioctadecanoyl | cytosol | 3.1.3.27 | - | -
Sodium Pump | H2O [extracellular] + ATP [cytosol] + 2 K+ [extracellular] + 3 Na+ [extracellular] → ADP [cytosol] + Phosphate [cytosol] + H+ [cytosol] + 2 K+ [cytosol] + 3 Na+ [cytosol] | several | 3.6.3.9, 7.2.2.l | - | -
Acetyl-Coa Carboxylase (Biotin-Dependent) | Carboxybiotin-carboxyl-carrier protein + Acetyl-CoA ⇌ Malonyl-CoA + Holo-[carboxylase] | cytosol | 6.4.1.2 | hih:NF38_03030 or hin:HI1260 | -
biotin carboxylase | ATP + H2CO3 + Holo-[carboxylase] ⇌ ADP + Phosphate + H+ + Carboxybiotin-carboxyl-carrier protein | cytosol | 6.3.4.14 | hiq:CGSHiGG_08440 | -
Nitrite:(acceptor) oxidoreductase | H2O + Nitrite + 2 Cytochrome c3+ ⇌ Nitrate + 3 H+ + 2 Cytochrome c2+ | cytosol | 1.7.99.4 | hic:NTHIC486_00641 or hiu:HIB_04580 | -
Cytochrome C Oxidase | O2 + 4 H+ + 4 Cytochrome c2+ ⇌ 2 H2O + 4 Cytochrome c3+ | cytosol | 1.7.2.1, 1.9.3.1 | hhy:Halhy_4875 | -